Pathway: Nucleotide metabolism - Xylophilus sp. GOD-11R
KEGG pathway xyg01232
Organism: Xylophilus sp. GOD-11R (Prokaryotes > Bacteria > Betaproteobacteria > Xylophilus)
Genes are placed on KEGG's reference pathway by orthology. The organism may not use every step.
Class: Pathway map

Deoxyribonucleotide biosynthesis, ADP/GDP/CDP/UDP => dATP/dGTP/dCTP/dUTP (module M00053, complete in this genome):
Step 1: ADP => dADP. dADP + Thioredoxin disulfide + H2O <=> Thioredoxin + ADP (R02017, EC 1.17.4.1). Catalysed by ribonucleoside-diphosphate reductase alpha chain: R9X41_18735; ribonucleoside-diphosphate reductase beta chain: R9X41_18740.
Step 2: dADP <=> dATP. ATP + dADP <=> ADP + dATP (R01137, EC 2.7.4.6). Catalysed by nucleoside-diphosphate kinase: ndk (R9X41_13050).
Step 3: New starting compound: GDP => dGDP. dGDP + Thioredoxin disulfide + H2O <=> GDP + Thioredoxin (R02019, EC 1.17.4.1). Catalysed by ribonucleoside-diphosphate reductase alpha chain: R9X41_18735; ribonucleoside-diphosphate reductase beta chain: R9X41_18740.
Step 4: dGDP <=> dGTP. ATP + dGDP <=> ADP + dGTP (R01857, EC 2.7.4.6). Catalysed by nucleoside-diphosphate kinase: ndk.
Step 5: New starting compound: CDP => dCDP. dCDP + Thioredoxin disulfide + H2O <=> Thioredoxin + CDP (R02024, EC 1.17.4.1). Catalysed by ribonucleoside-diphosphate reductase alpha chain: R9X41_18735; ribonucleoside-diphosphate reductase beta chain: R9X41_18740.
Step 6: dCDP <=> dCTP. ATP + dCDP <=> ADP + dCTP (R02326, EC 2.7.4.6). Catalysed by nucleoside-diphosphate kinase: ndk.
Step 7: New starting compound: UDP <=> dUDP. dUDP + Thioredoxin disulfide + H2O <=> Thioredoxin + UDP (R02018, EC 1.17.4.1). Catalysed by ribonucleoside-diphosphate reductase alpha chain: R9X41_18735; ribonucleoside-diphosphate reductase beta chain: R9X41_18740.
Step 8: dUDP <=> dUTP. ATP + dUDP <=> ADP + dUTP (R02331, EC 2.7.4.6). Catalysed by nucleoside-diphosphate kinase: ndk.

Pyrimidine deoxyribonucleotide biosynthesis, UDP => dTTP (module M00938, complete in this genome):
Step 1: UDP <=> dUDP. Reaction R02018 (R9X41_18735, R9X41_18740), as in step 7 of module M00053.
Step 2: dUDP <=> dUTP. Reaction R02331 (ndk), as in step 8 of module M00053.
Step 3: dUTP => dUMP. dUTP + H2O <=> dUMP + Diphosphate (R02100, EC 3.6.1.23). Catalysed by dUTP diphosphatase: dut (R9X41_05965).
Step 4: dUMP => dTMP. dUMP + 5,10-Methylenetetrahydrofolate <=> Dihydrofolate + dTMP (R02101, EC 2.1.1.45). Catalysed by thymidylate synthase: R9X41_04710.
Step 5: dTMP => dTDP. ATP + dTMP <=> ADP + dTDP (R02094, EC 2.7.4.9). Catalysed by dTMP kinase: tmk (R9X41_11560).
Step 6: dTDP <=> dTTP. ATP + dTDP <=> ADP + dTTP (R02093, EC 2.7.4.6). Catalysed by nucleoside-diphosphate kinase: ndk.

Guanine ribonucleotide biosynthesis, IMP => GDP,GTP (module M00050, complete in this genome):
Step 1: IMP => Xanthosine 5'-phosphate. IMP + NAD+ + H2O <=> Xanthosine 5'-phosphate + NADH + H+ (R01130, EC 1.1.1.205). Catalysed by IMP dehydrogenase: guaB (R9X41_09715).
Step 2: Xanthosine 5'-phosphate => GMP. ATP + Xanthosine 5'-phosphate + Ammonia <=> AMP + Diphosphate + GMP (R01230, EC 6.3.5.2). Catalysed by GMP synthase (glutamine-hydrolysing): guaA (R9X41_09720). Alternatively: ATP + Xanthosine 5'-phosphate + L-Glutamine + H2O <=> AMP + Diphosphate + GMP + L-Glutamate (R01231, EC 6.3.5.2). Catalysed by GMP synthase (glutamine-hydrolysing): guaA.
Step 3: GMP <=> GDP. ATP + GMP <=> ADP + GDP (R00332, EC 2.7.4.8). Catalysed by guanylate kinase: gmk (R9X41_17530).
Step 4: GDP <=> GTP. ATP + GDP <=> ADP + GTP (R00330, EC 2.7.4.6). Catalysed by nucleoside-diphosphate kinase: ndk.

Pyrimidine ribonucleotide biosynthesis, UMP => UDP/UTP,CDP/CTP (module M00052, complete in this genome):
Step 1: UMP <=> UDP. ATP + UMP <=> ADP + UDP (R00158, EC 2.7.4.22). Catalysed by uridylate kinase: pyrH (R9X41_08590).
Step 2: UDP <=> UTP. ATP + UDP <=> ADP + UTP (R00156, EC 2.7.4.6). Catalysed by nucleoside-diphosphate kinase: ndk.
Step 3: UTP => CTP. ATP + UTP + Ammonia <=> ADP + Orthophosphate + CTP (R00571, EC 6.3.4.2). Catalysed by CTP synthase: R9X41_05955. Alternatively: ATP + UTP + L-Glutamine + H2O <=> ADP + Orthophosphate + CTP + L-Glutamate (R00573, EC 6.3.4.2). Catalysed by CTP synthase: R9X41_05955.
Step 4: CTP <=> CDP. ATP + CDP <=> ADP + CTP (R00570, EC 2.7.4.6). Catalysed by nucleoside-diphosphate kinase: ndk.

Adenine ribonucleotide degradation, AMP => Urate (module M00958, complete in this genome):
Step 1: AMP => IMP. Reaction R00181. No gene is listed for this step.
Step 2: IMP => Inosine. IMP + H2O <=> Inosine + Orthophosphate (R01126, EC 3.1.3.5). Catalysed by 5'-nucleotidase: R9X41_04210; 5'/3'-nucleotidase: surE (R9X41_05125).
Step 3: From the substrate of step 1: AMP => Adenosine. AMP + H2O <=> Adenosine + Orthophosphate (R00183, EC 3.1.3.5). Catalysed by 5'-nucleotidase: R9X41_04210; 5'/3'-nucleotidase: surE.
Step 4: Adenosine => Inosine. Adenosine + H2O <=> Inosine + Ammonia (R01560, EC 3.5.4.4). Catalysed by purine-nucleoside/S-methyl-5'-thioadenosine phosphorylase / adenosine deaminase: pgeF (R9X41_06235).
Step 5: Inosine <=> Hypoxanthine. Inosine + Orthophosphate <=> Hypoxanthine + alpha-D-Ribose 1-phosphate (R01863, EC 2.4.2.1). Catalysed by purine-nucleoside/S-methyl-5'-thioadenosine phosphorylase / adenosine deaminase: pgeF; purine/pyrimidine-nucleoside phosphorylase: R9X41_17825.
Step 6: Hypoxanthine => Xanthine. Hypoxanthine + NAD+ + H2O <=> Xanthine + NADH + H+ (R01768, EC 1.17.1.4). Catalysed by xanthine dehydrogenase YagR molybdenum-binding subunit: R9X41_01960, paoC (R9X41_06755), paoC (R9X41_06765), R9X41_07135, paoC (R9X41_13520), paoC (R9X41_17155), R9X41_23070; xanthine dehydrogenase YagS FAD-binding subunit: R9X41_01955, R9X41_06770, R9X41_07130, R9X41_13515, R9X41_17150, R9X41_23065; xanthine dehydrogenase small subunit: xdhA (R9X41_16430); xanthine dehydrogenase large subunit: xdhB (R9X41_16435); xanthine dehydrogenase YagT iron-sulfur-binding subunit: R9X41_01950, paoA (R9X41_06775), R9X41_07125, paoA (R9X41_13510), paoA (R9X41_17145), R9X41_23060.
Step 7: Xanthine => Urate. Xanthine + NAD+ + H2O <=> Urate + NADH + H+ (R02103, EC 1.17.1.4). Catalysed by xanthine dehydrogenase YagR molybdenum-binding subunit: R9X41_01960, paoC, R9X41_07135, R9X41_23070; xanthine dehydrogenase YagS FAD-binding subunit: R9X41_01955, R9X41_06770, R9X41_07130, R9X41_13515, R9X41_17150, R9X41_23065; xanthine dehydrogenase small subunit: xdhA; xanthine dehydrogenase large subunit: xdhB; xanthine dehydrogenase YagT iron-sulfur-binding subunit: R9X41_01950, paoA, R9X41_07125, R9X41_23060.

Adenine ribonucleotide biosynthesis, IMP => ADP,ATP (module M00049, complete in this genome):
Step 1: IMP => N6-(1,2-Dicarboxyethyl)-AMP. GTP + IMP + L-Aspartate <=> GDP + Orthophosphate + N6-(1,2-Dicarboxyethyl)-AMP (R01135, EC 6.3.4.4). Catalysed by adenylosuccinate synthase: R9X41_12975.
Step 2: N6-(1,2-Dicarboxyethyl)-AMP => AMP. N6-(1,2-Dicarboxyethyl)-AMP <=> Fumarate + AMP (R01083, EC 4.3.2.2). Catalysed by adenylosuccinate lyase: purB (R9X41_20570), purB (R9X41_22435).
Step 3: AMP <=> ADP. ATP + AMP <=> 2 ADP (R00127, EC 2.7.4.3). Catalysed by adenylate kinase: adk (R9X41_06145).
Step 4: ADP <=> ATP. ATP + NDP <=> ADP + Nucleoside triphosphate (R00331, EC 2.7.4.6). Catalysed by nucleoside-diphosphate kinase: ndk.

Guanine ribonucleotide degradation, GMP => Urate (module M00959, complete in this genome):
Step 1: GMP => Guanosine. GMP + H2O <=> Guanosine + Orthophosphate (R01227, EC 3.1.3.5). Catalysed by 5'-nucleotidase: R9X41_04210; 5'/3'-nucleotidase: surE.
Step 2: Guanosine <=> Guanine. Guanosine + Orthophosphate <=> Guanine + alpha-D-Ribose 1-phosphate (R02147, EC 2.4.2.1). Catalysed by purine-nucleoside/S-methyl-5'-thioadenosine phosphorylase / adenosine deaminase: pgeF; purine/pyrimidine-nucleoside phosphorylase: R9X41_17825.
Step 3: Guanine => Xanthine. Guanine + H2O <=> Xanthine + Ammonia (R01676, EC 3.5.4.3). Catalysed by guanine deaminase: guaD (R9X41_18105).
Step 4: Xanthine => Urate. Reaction R02103 (R9X41_01960, paoC, R9X41_07135, R9X41_23070, R9X41_01955, R9X41_06770, R9X41_07130, R9X41_13515, R9X41_17150, R9X41_23065, xdhA, xdhB, R9X41_01950, paoA, R9X41_07125, R9X41_23060), as in step 7 of module M00958.

Further reactions:
- AMP => Adenine. AMP + H2O <=> Adenine + D-Ribose 5-phosphate (R00182, EC 3.2.2.4). Catalysed by AMP nucleosidase: R9X41_20495.
- Adenine => Hypoxanthine. Adenine + H2O <=> Hypoxanthine + Ammonia (R01244, EC 3.5.4.2). Catalysed by adenine deaminase: R9X41_18120.
- dGTP => Deoxyguanosine. dGTP + H2O <=> Deoxyguanosine + Triphosphate (R01856, EC 3.1.5.1). Catalysed by dGTPase: R9X41_02690.
- dGMP => Deoxyguanosine. dGMP + H2O <=> Deoxyguanosine + Orthophosphate (R01968, EC 3.1.3.5). Catalysed by 5'-nucleotidase: R9X41_04210; 5'/3'-nucleotidase: surE.
- dGMP <=> dGDP. ATP + dGMP <=> ADP + dGDP (R02090, EC 2.7.4.8). Catalysed by guanylate kinase: gmk.
- Cytosine => Uracil. Cytosine + H2O <=> Uracil + Ammonia (R00974, EC 3.5.4.1). Catalysed by cytosine/creatinine deaminase: R9X41_13850, R9X41_19295.
- Uracil => UMP. UMP + Diphosphate <=> Uracil + 5-Phospho-alpha-D-ribose 1-diphosphate (R00966, EC 2.4.2.9). Catalysed by uracil phosphoribosyltransferase: upp (R9X41_13820); pyrimidine operon attenuation protein / uracil phosphoribosyltransferase: pyrR (R9X41_02390).
- UMP => Uridine. UMP + H2O <=> Uridine + Orthophosphate (R00963, EC 3.1.3.5). Catalysed by 5'-nucleotidase: R9X41_04210; 5'/3'-nucleotidase: surE.
- Uridine <=> Uracil. Uridine + Orthophosphate <=> Uracil + alpha-D-Ribose 1-phosphate (R01876, EC 2.4.2.2). Catalysed by purine/pyrimidine-nucleoside phosphorylase: R9X41_17825.
- CMP => Cytidine. CMP + H2O <=> Cytidine + Orthophosphate (R00511, EC 3.1.3.5). Catalysed by 5'-nucleotidase: R9X41_04210; 5'/3'-nucleotidase: surE.
- Cytidine <=> Cytosine. Cytidine + Orthophosphate <=> Cytosine + alpha-D-Ribose 1-phosphate (R02296, EC 2.4.2.2). Catalysed by purine/pyrimidine-nucleoside phosphorylase: R9X41_17825.
- dUMP => dUDP. ATP + dUMP <=> ADP + dUDP (R02098, EC 2.7.4.9). Catalysed by dTMP kinase: tmk.
- dUMP => Deoxyuridine. dUMP + H2O <=> Deoxyuridine + Orthophosphate (R02102, EC 3.1.3.5). Catalysed by 5'-nucleotidase: R9X41_04210; 5'/3'-nucleotidase: surE.
- dCMP => Deoxycytidine. dCMP + H2O <=> Deoxycytidine + Orthophosphate (R01664, EC 3.1.3.5). Catalysed by 5'-nucleotidase: R9X41_04210; 5'/3'-nucleotidase: surE.
- dCTP => dUTP. dCTP + H2O <=> dUTP + Ammonia (R02325, EC 3.5.4.13). Catalysed by dCTP deaminase: dcd (R9X41_18100).
- dTMP => Thymidine. dTMP + H2O <=> Thymidine + Orthophosphate (R01569, EC 3.1.3.5). Catalysed by 5'-nucleotidase: R9X41_04210; 5'/3'-nucleotidase: surE.
- Thymidine <=> Thymine. Thymidine + Orthophosphate <=> Thymine + 2-Deoxy-D-ribose 1-phosphate (R01570, EC 2.4.2.2). Catalysed by purine/pyrimidine-nucleoside phosphorylase: R9X41_17825.
- dTTP => dTMP. dTTP + H2O <=> dTMP + Diphosphate (R11323, EC 3.6.1.-). Catalysed by nucleoside triphosphate pyrophosphatase: R9X41_13770.
- Adenosine <=> AMP. ATP + Adenosine <=> ADP + AMP (R00185, EC 2.7.1.20). Catalysed by adenosine kinase: R9X41_18750.
- Adenosine <=> Adenine. Adenosine + Orthophosphate <=> Adenine + alpha-D-Ribose 1-phosphate (R01561, EC 2.4.2.1). Catalysed by purine-nucleoside/S-methyl-5'-thioadenosine phosphorylase / adenosine deaminase: pgeF; purine/pyrimidine-nucleoside phosphorylase: R9X41_17825.
- Xanthosine 5'-phosphate => Xanthosine. Xanthosine 5'-phosphate + H2O <=> Xanthosine + Orthophosphate (R02719, EC 3.1.3.5). Catalysed by 5'-nucleotidase: R9X41_04210; 5'/3'-nucleotidase: surE.
- Xanthosine <=> Xanthine. Xanthosine + Orthophosphate <=> Xanthine + alpha-D-Ribose 1-phosphate (R02297, EC 2.4.2.1). Catalysed by purine/pyrimidine-nucleoside phosphorylase: R9X41_17825.
- UTP => UMP. UTP + H2O <=> UMP + Diphosphate (R00662, EC 3.6.1.-). Catalysed by nucleoside triphosphate pyrophosphatase: R9X41_13770; UTP pyrophosphatase: R9X41_03490.
- CTP => CMP. CTP + H2O <=> CMP + Diphosphate (R00515, EC 3.6.1.-). Catalysed by nucleoside triphosphate pyrophosphatase: R9X41_13770.
- XTP => Xanthosine 5'-phosphate. XTP + H2O <=> Xanthosine 5'-phosphate + Diphosphate (R02720, EC 3.6.1.66). Catalysed by XTP/dITP diphosphohydrolase: rdgB (R9X41_17505).
- dIDP <=> dITP. ATP + dIDP <=> ADP + dITP (R03530, EC 2.7.4.6). Catalysed by nucleoside-diphosphate kinase: ndk.
- dITP => 2'-Deoxyinosine 5'-phosphate. dITP + H2O <=> 2'-Deoxyinosine 5'-phosphate + Diphosphate (R03531, EC 3.6.1.66). Catalysed by XTP/dITP diphosphohydrolase: rdgB.
- 2'-Deoxyinosine 5'-phosphate => Deoxyinosine. 2'-Deoxyinosine 5'-phosphate + H2O <=> Deoxyinosine + Orthophosphate (R12958, EC 3.1.3.5). Catalysed by 5'-nucleotidase: R9X41_04210; 5'/3'-nucleotidase: surE.
- IDP <=> ITP. ATP + IDP <=> ADP + ITP (R00722, EC 2.7.4.6). Catalysed by nucleoside-diphosphate kinase: ndk.
- dAMP <=> dADP. ATP + dAMP <=> ADP + dADP (R01547, EC 2.7.4.3). Catalysed by adenylate kinase: adk.
- dAMP => Deoxyadenosine. dAMP + H2O <=> Deoxyadenosine + Orthophosphate (R02088, EC 3.1.3.5). Catalysed by 5'-nucleotidase: R9X41_04210; 5'/3'-nucleotidase: surE.

Modules complete in this genome:
- Adenine ribonucleotide biosynthesis, IMP => ADP,ATP (M00049)
- Guanine ribonucleotide biosynthesis, IMP => GDP,GTP (M00050)
- Pyrimidine ribonucleotide biosynthesis, UMP => UDP/UTP,CDP/CTP (M00052)
- Deoxyribonucleotide biosynthesis, ADP/GDP/CDP/UDP => dATP/dGTP/dCTP/dUTP (M00053)
- Pyrimidine deoxyribonucleotide biosynthesis, UDP => dTTP (M00938)
- Guanine ribonucleotide degradation, GMP => Urate (M00959)
- Adenine ribonucleotide degradation, AMP => Urate (M00958)
